Cardiolipin Biosynthesis CL(8:0/8:0/10:0/a-21:0) (SMP0345370)

Organism: Mus musculus
Category: Metabolite Pathway / Metabolic

Reactions among these elements:
1. Dihydroxyacetone phosphate + NADH => Glycerol 3-phosphate + NAD; catalyst: Glycerol-3-phosphate dehydrogenase [NAD(+)], cytoplasmic (Gpd1)
2. Octanoyl-CoA + Glycerol 3-phosphate => Coenzyme A + LysoPA(8:0/0:0); catalyst: Glycerol-3-phosphate acyltransferase (Gpam)
3. LysoPA(8:0/0:0) + Octanoyl-CoA => Coenzyme A + PA(8:0/8:0); catalyst: 1-Acyl-sn-glycerol-3-phosphate acyltransferase epsilon

Proteins:
Glycerol-3-phosphate dehydrogenase [NAD(+)], cytoplasmic (Gpd1, P13707); Glycerol-3-phosphate dehydrogenase [NAD(+)], cytoplasmic (Gpd1, Q5DTS5); 1-Acyl-sn-glycerol-3-phosphate acyltransferase epsilon (Agpat5, Q9D1E8); 1-acyl-sn-glycerol-3-phosphate acyltransferase epsilon (Agpat5, Q8CGN6); Phosphatidate cytidylyltransferase 2 (Cds2, Q99L43); Phosphatidate cytidylyltransferase 2 (Cds2, Q6NSU1); CDP-diacylglycerol--glycerol-3-phosphate 3-phosphatidyltransferase, mitochondrial (Pgs1, Q8BHF7); CDP-diacylglycerol--glycerol-3-phosphate 3-phosphatidyltransferase, mitochondrial (Pgs1, Q8R4R7); Phosphatidylglycerophosphatase and protein-tyrosine phosphatase 1 (Ptpmt1, Q66GT5); Phosphatidylglycerophosphatase and protein-tyrosine phosphatase 1 (Ptpmt1, Q9D622); Glycerol-3-phosphate acyltransferase; Cardiolipin synthase

Genes in the diagram:
Gpam, Crls1

Metabolites:
Coenzyme A; Cytidine monophosphate; Cytidine triphosphate; Dihydroxyacetone phosphate; Glycerol 3-phosphate; Hydrogen Ion; LysoPA(8:0/0:0); NAD; NADH; Octanoyl-CoA; PA(8:0/8:0); PG(16:0/16:0); Phosphate; Pyrophosphate; Water

Description:
Cardiolipin (CL) is an important component of the inner mitochondrial membrane where it constitutes about 20% of the total lipid composition. It is essential for the optimal function of numerous enzymes that are involved in mitochondrial energy metabolism (Wikipedia). Cardiolipin biosynthesis occurs mainly in the mitochondria, but there also exists an alternative synthesis route for CDP-diacylglycerol that takes place in the endoplasmic reticulum. This second route may supplement this pathway. All membrane-localized enzymes are coloured dark green in the image. First, dihydroxyacetone phosphate (or glycerone phosphate) from glycolysis is used by the cytosolic enzyme glycerol-3-phosphate dehydrogenase [NAD(+)] to synthesize sn-glycerol 3-phosphate. Second, the mitochondrial outer membrane enzyme glycerol-3-phosphate acyltransferase esterifies an acyl-group to the sn-1 position of sn-glycerol 3-phosphate to form 1-acyl-sn-glycerol 3-phosphate (lysophosphatidic acid or LPA). Third, the enzyme 1-acyl-sn-glycerol-3-phosphate acyltransferase converts LPA into phosphatidic acid (PA or 1,2-diacyl-sn-glycerol 3-phosphate) by esterifying an acyl-group to the sn-2 position of the glycerol backbone. PA is then transferred to the inner mitochondrial membrane to continue cardiolipin synthesis. Fourth, magnesium-dependent phosphatidate cytidylyltransferase catalyzes the conversion of PA into CDP-diacylglycerol. Fifth, CDP-diacylglycerol--glycerol-3-phosphate 3-phosphatidyltransferase synthesizes phosphatidylglycerophosphate (PGP). Sixth, phosphatidylglycerophosphatase and protein-tyrosine phosphatase dephosphorylates PGP to form phosphatidylglycerol (PG). Last, cardiolipin synthase catalyzes the synthesis of cardiolipin by transferring a phosphatidyl group from a second CDP-diacylglycerol to PG. It requires a divalent metal cation cofactor.

References:
PMID 3027100, PMID 3755721, PMID 3015943, PMID 1721057, PMID 16682971, PMID 16141072